Glycolysis / Gluconeogenesis in Homo sapiens
Subsystem of ecModel_batch (SysBioChalmers/EnzymeConstrained_humanModels), a genome-scale metabolic model of Homo sapiens. It holds 175 reactions and 84 genes.

reaction | equation | compartment | EC | gene rule | PMID
arm_HMR_3905: (arm) | ethanol + NAD+ -> pmet_HMR_3905 | cytosol | - | ADHFE1 or ADH6 or PTGR3 or ADH1A or ADH7 or ADH1B or ADH5 or ADH4 or ADH1C | -
HMR_3905No1: (No1) | pmet_HMR_3905 [cytosol] + 0.0064977 prot_Q8IWW8 [extracellular] -> acetaldehyde [cytosol] + H+ [cytosol] + NADH [cytosol] | several | - | ADHFE1 | -
arm_HMR_4283: (arm) | acetaldehyde + H2O + NADP+ -> pmet_HMR_4283 | cytosol | - | ALDH3B1 or ALDH3A1 or ALDH3B2 or ALDH1A3 | -
HMR_4283No1: (No1) | pmet_HMR_4283 [cytosol] + 7.1592e-06 prot_P43353 [extracellular] -> acetate [cytosol] + 2 H+ [cytosol] + NADPH [cytosol] | several | - | ALDH3B1 | -
HMR_4097No1: (No1) | acetate [cytosol] + ATP [cytosol] + CoA [cytosol] + 2.9551e-08 prot_Q9NR19 [extracellular] -> acetyl-CoA [cytosol] + AMP [cytosol] + PPi [cytosol] | several | - | ACSS2 | -
HMR_4133No1: (No1) | acetate [cytosol] + ATP [cytosol] + H+ [cytosol] + 2.9551e-08 prot_Q9NR19 [extracellular] -> acetyl adenylate [cytosol] + PPi [cytosol] | several | - | ACSS2 | -
HMR_4108No1: (No1) | acetyl adenylate [cytosol] + CoA [cytosol] + 1.917e-06 prot_Q9NR19 [extracellular] -> acetyl-CoA [cytosol] + AMP [cytosol] + H+ [cytosol] | several | - | ACSS2 | -
HMR_4283No2: (No2) | pmet_HMR_4283 [cytosol] + 7.1592e-06 prot_P30838 [extracellular] -> acetate [cytosol] + 2 H+ [cytosol] + NADPH [cytosol] | several | - | ALDH3A1 | -
HMR_4283No3: (No3) | pmet_HMR_4283 [cytosol] + 7.1592e-06 prot_P48448 [extracellular] -> acetate [cytosol] + 2 H+ [cytosol] + NADPH [cytosol] | several | - | ALDH3B2 | -
HMR_4283No4: (No4) | pmet_HMR_4283 [cytosol] + 7.1592e-06 prot_P47895 [extracellular] -> acetate [cytosol] + 2 H+ [cytosol] + NADPH [cytosol] | several | - | ALDH1A3 | -
HMR_3905No2: (No2) | pmet_HMR_3905 [cytosol] + 9.0481e-06 prot_P28332 [extracellular] -> acetaldehyde [cytosol] + H+ [cytosol] + NADH [cytosol] | several | - | ADH6 | -
HMR_3905No3: (No3) | pmet_HMR_3905 [cytosol] + 0.00057249 prot_Q8N4Q0 [extracellular] -> acetaldehyde [cytosol] + H+ [cytosol] + NADH [cytosol] | several | - | PTGR3 | -
HMR_3905No4: (No4) | pmet_HMR_3905 [cytosol] + 9.0481e-06 prot_P07327 [extracellular] -> acetaldehyde [cytosol] + H+ [cytosol] + NADH [cytosol] | several | - | ADH1A | -
HMR_3905No5: (No5) | pmet_HMR_3905 [cytosol] + 9.0481e-06 prot_P40394 [extracellular] -> acetaldehyde [cytosol] + H+ [cytosol] + NADH [cytosol] | several | - | ADH7 | -
HMR_3905No6: (No6) | pmet_HMR_3905 [cytosol] + 9.0481e-06 prot_P00325 [extracellular] -> acetaldehyde [cytosol] + H+ [cytosol] + NADH [cytosol] | several | - | ADH1B | -
HMR_3905No7: (No7) | pmet_HMR_3905 [cytosol] + 1.5288e-07 prot_P11766 [extracellular] -> acetaldehyde [cytosol] + H+ [cytosol] + NADH [cytosol] | several | - | ADH5 | -
HMR_3905No8: (No8) | pmet_HMR_3905 [cytosol] + 9.0481e-06 prot_P08319 [extracellular] -> acetaldehyde [cytosol] + H+ [cytosol] + NADH [cytosol] | several | - | ADH4 | -
HMR_3905No9: (No9) | pmet_HMR_3905 [cytosol] + 9.0481e-06 prot_P00326 [extracellular] -> acetaldehyde [cytosol] + H+ [cytosol] + NADH [cytosol] | several | - | ADH1C | -
HMR_3907No1: (No1) | ethanol [cytosol] + NADP+ [cytosol] + 2.0839e-07 prot_P14550 [extracellular] -> acetaldehyde [cytosol] + H+ [cytosol] + NADPH [cytosol] | several | - | AKR1A1 | -
HMR_4137No1: (No1) | CoA [mitochondria] + NAD+ [mitochondria] + pyruvate [mitochondria] + 4.8393e-07 prot_O00330 [extracellular] + 4.8393e-07 prot_P08559 [extracellular] + 4.8393e-07 prot_P09622 [extracellular] + 4.8393e-07 prot_P10515 [extracellular] + 4.8393e-07 prot_P11177 [extracellular] + 4.8393e-07 prot_P29803 [extracellular] -> acetyl-CoA [mitochondria] + CO2 [mitochondria] + NADH [mitochondria] | several | - | DLD and PDHX and PDHA1 and DLAT and PDHA2 and PDHB | -
arm_HMR_8357: (arm) | acetaldehyde + H2O + NAD+ -> pmet_HMR_8357 | mitochondria | - | ALDH3A2 or ALDH2 or ALDH1B1 or ALDH9A1 or ALDH7A1 | -
HMR_8357No1: (No1) | pmet_HMR_8357 [mitochondria] + 1.41e-05 prot_P51648 [extracellular] -> acetate [mitochondria] + 2 H+ [mitochondria] + NADH [mitochondria] | several | - | ALDH3A2 | -
arm_HMR_4099: (arm) | acetate + ATP + CoA -> pmet_HMR_4099 | mitochondria | - | ACSS3 or ACSS1 | -
HMR_4099No1: (No1) | pmet_HMR_4099 [mitochondria] + 2.9551e-08 prot_Q9H6R3 [extracellular] -> acetyl-CoA [mitochondria] + AMP [mitochondria] + PPi [mitochondria] | several | - | ACSS3 | -
HMR_4099No2: (No2) | pmet_HMR_4099 [mitochondria] + 2.9551e-08 prot_Q9NUB1 [extracellular] -> acetyl-CoA [mitochondria] + AMP [mitochondria] + PPi [mitochondria] | several | - | ACSS1 | -
HMR_8357No2: (No2) | pmet_HMR_8357 [mitochondria] + 1.41e-05 prot_P05091 [extracellular] -> acetate [mitochondria] + 2 H+ [mitochondria] + NADH [mitochondria] | several | - | ALDH2 | -
HMR_8357No3: (No3) | pmet_HMR_8357 [mitochondria] + 1.41e-05 prot_P30837 [extracellular] -> acetate [mitochondria] + 2 H+ [mitochondria] + NADH [mitochondria] | several | - | ALDH1B1 | -
HMR_8357No4: (No4) | pmet_HMR_8357 [mitochondria] + 1.41e-05 prot_P49189 [extracellular] -> acetate [mitochondria] + 2 H+ [mitochondria] + NADH [mitochondria] | several | - | ALDH9A1 | -
HMR_8357No5: (No5) | pmet_HMR_8357 [mitochondria] + 1.41e-05 prot_P49419 [extracellular] -> acetate [mitochondria] + 2 H+ [mitochondria] + NADH [mitochondria] | several | - | ALDH7A1 | -
HMR_4360No1: (No1) | H2O [cytosol] + methylglyoxal [cytosol] + NADP+ [cytosol] + 0.00057249 prot_Q8N4Q0 [extracellular] -> 2 H+ [cytosol] + NADPH [cytosol] + pyruvate [cytosol] | several | - | PTGR3 | -
arm_HMR_4388: (arm) | H+ + NADH + pyruvate -> pmet_HMR_4388 | cytosol | - | LDHB or LDHA or UEVLD or LDHC or LDHAL6A or LDHAL6B | -
HMR_4388No1: (No1) | 1.0046e-06 prot_P07195 [extracellular] + pmet_HMR_4388 [cytosol] -> L-lactate [cytosol] + NAD+ [cytosol] | several | - | LDHB | -
arm_HMR_4388_REV: (reversible) (arm) | L-lactate + NAD+ -> pmet_HMR_4388_REV | cytosol | - | LDHB or LDHA or UEVLD or LDHC or LDHAL6A or LDHAL6B | -
HMR_4388_REVNo1: (reversible) (No1) | 4.6296e-06 prot_P07195 [extracellular] + pmet_HMR_4388_REV [cytosol] -> H+ [cytosol] + NADH [cytosol] + pyruvate [cytosol] | several | - | LDHB | -
HMR_4388_REVNo2: (reversible) (No2) | 4.6296e-06 prot_P00338 [extracellular] + pmet_HMR_4388_REV [cytosol] -> H+ [cytosol] + NADH [cytosol] + pyruvate [cytosol] | several | - | LDHA | -
HMR_4388_REVNo3: (reversible) (No3) | 4.6296e-06 prot_Q8IX04 [extracellular] + pmet_HMR_4388_REV [cytosol] -> H+ [cytosol] + NADH [cytosol] + pyruvate [cytosol] | several | - | UEVLD | -
HMR_4388_REVNo4: (reversible) (No4) | 4.6296e-06 prot_P07864 [extracellular] + pmet_HMR_4388_REV [cytosol] -> H+ [cytosol] + NADH [cytosol] + pyruvate [cytosol] | several | - | LDHC | -
HMR_4388_REVNo5: (reversible) (No5) | 4.6296e-06 prot_Q6ZMR3 [extracellular] + pmet_HMR_4388_REV [cytosol] -> H+ [cytosol] + NADH [cytosol] + pyruvate [cytosol] | several | - | LDHAL6A | -
HMR_4388_REVNo6: (reversible) (No6) | 4.6296e-06 prot_Q9BYZ2 [extracellular] + pmet_HMR_4388_REV [cytosol] -> H+ [cytosol] + NADH [cytosol] + pyruvate [cytosol] | several | - | LDHAL6B | -
HMR_4388No2: (No2) | 1.0046e-06 prot_P00338 [extracellular] + pmet_HMR_4388 [cytosol] -> L-lactate [cytosol] + NAD+ [cytosol] | several | - | LDHA | -
HMR_4388No3: (No3) | 1.0046e-06 prot_Q8IX04 [extracellular] + pmet_HMR_4388 [cytosol] -> L-lactate [cytosol] + NAD+ [cytosol] | several | - | UEVLD | -
HMR_4388No4: (No4) | 1.0046e-06 prot_P07864 [extracellular] + pmet_HMR_4388 [cytosol] -> L-lactate [cytosol] + NAD+ [cytosol] | several | - | LDHC | -
HMR_4388No5: (No5) | 1.0046e-06 prot_Q6ZMR3 [extracellular] + pmet_HMR_4388 [cytosol] -> L-lactate [cytosol] + NAD+ [cytosol] | several | - | LDHAL6A | -
HMR_4388No6: (No6) | 1.0046e-06 prot_Q9BYZ2 [extracellular] + pmet_HMR_4388 [cytosol] -> L-lactate [cytosol] + NAD+ [cytosol] | several | - | LDHAL6B | -
arm_HMR_4521: (arm) | glucose-6-phosphate + H2O -> pmet_HMR_4521 | endoplasmic reticulum | - | G6PC1 or G6PC3 or G6PC2 or ENSG00000278373 | -
HMR_4521No1: (No1) | pmet_HMR_4521 [endoplasmic reticulum] + 2.989e-06 prot_P35575 [extracellular] -> glucose [endoplasmic reticulum] + Pi [endoplasmic reticulum] | several | - | G6PC1 | -
HMR_4521No2: (No2) | pmet_HMR_4521 [endoplasmic reticulum] + 2.989e-06 prot_Q9BUM1 [extracellular] -> glucose [endoplasmic reticulum] + Pi [endoplasmic reticulum] | several | - | G6PC3 | -
HMR_4521No3: (No3) | pmet_HMR_4521 [endoplasmic reticulum] + 2.989e-06 prot_Q9NQR9 [extracellular] -> glucose [endoplasmic reticulum] + Pi [endoplasmic reticulum] | several | - | G6PC2 | -
arm_HMR_6410: (arm) | H+ + lipoamide + pyruvate -> pmet_HMR_6410 | mitochondria | - | (PDHA1 and PDHB) or (PDHA2 and PDHB) | -
HMR_6410No1: (No1) | 3.9739e-06 prot_P08559 [extracellular] + 3.9739e-06 prot_P11177 [extracellular] + pmet_HMR_6410 [mitochondria] -> CO2 [mitochondria] + S-acetyldihydrolipoamide [mitochondria] | several | - | PDHA1 and PDHB | -
arm_HMR_6412: (arm) | CoA + S-acetyldihydrolipoamide -> pmet_HMR_6412 | mitochondria | - | (DLD and PDHA1 and DLAT and PDHB) or (DLD and DLAT and PDHA2 and PDHB) | -
HMR_6412No1: (No1) | 3.0899e-07 prot_P08559 [extracellular] + 3.0899e-07 prot_P09622 [extracellular] + 3.0899e-07 prot_P10515 [extracellular] + 3.0899e-07 prot_P11177 [extracellular] + pmet_HMR_6412 [mitochondria] -> acetyl-CoA [mitochondria] + dihydrolipoamide [mitochondria] | several | - | DLD and PDHA1 and DLAT and PDHB | -
HMR_6412No2: (No2) | 3.0899e-07 prot_P09622 [extracellular] + 3.0899e-07 prot_P10515 [extracellular] + 3.0899e-07 prot_P11177 [extracellular] + 3.0899e-07 prot_P29803 [extracellular] + pmet_HMR_6412 [mitochondria] -> acetyl-CoA [mitochondria] + dihydrolipoamide [mitochondria] | several | - | DLD and DLAT and PDHA2 and PDHB | -
HMR_6410No2: (No2) | 3.9739e-06 prot_P11177 [extracellular] + 3.9739e-06 prot_P29803 [extracellular] + pmet_HMR_6410 [mitochondria] -> CO2 [mitochondria] + S-acetyldihydrolipoamide [mitochondria] | several | - | PDHA2 and PDHB | -
HMR_8360No1: (No1) | ethanol [peroxisome] + H2O2 [peroxisome] + 1.2801e-09 prot_P04040 [extracellular] -> acetaldehyde [peroxisome] + 2 H2O [peroxisome] | several | - | CAT | -
HMR_8757No1: (No1) | ethanol [cytosol] + H+ [cytosol] + NADPH [cytosol] + O2 [cytosol] + 1.177e-05 prot_P05181 [extracellular] -> acetaldehyde [cytosol] + 2 H2O [cytosol] + NADP+ [cytosol] | several | - | CYP2E1 | -
G3PD2mNo1: Glycerol-3-Phosphate Dehydrogenase (FAD), Mitochondrial (No1) | FAD [mitochondria] + sn-glycerol-3-phosphate [cytosol] + 8.3417e-06 prot_P43304 [extracellular] -> DHAP [cytosol] + FADH2 [mitochondria] | several | - | GPD2 | -
arm_HMR_4355: (arm) | DHAP + erythrose-4-phosphate -> pmet_HMR_4355 | cytosol | - | ALDOC or ALDOB or ALDOA or LOC112694756 | -
HMR_4355No1: (No1) | pmet_HMR_4355 [cytosol] + 4.6529e-06 prot_P09972 [extracellular] -> sedoheptulose-1,7-bisphosphate [cytosol] | several | - | ALDOC | -
HMR_4355No2: (No2) | pmet_HMR_4355 [cytosol] + 4.6529e-06 prot_P05062 [extracellular] -> sedoheptulose-1,7-bisphosphate [cytosol] | several | - | ALDOB | -
HMR_4355No3: (No3) | pmet_HMR_4355 [cytosol] + 4.6529e-06 prot_P04075 [extracellular] -> sedoheptulose-1,7-bisphosphate [cytosol] | several | - | ALDOA | -
arm_HMR_4375: (arm) | DHAP + GAP -> pmet_HMR_4375 | cytosol | - | ALDOC or ALDOB or ALDOA or LOC112694756 | -
HMR_4375No1: (No1) | 4.6529e-06 prot_P09972 [extracellular] + pmet_HMR_4375 [cytosol] -> fructose-1,6-bisphosphate [cytosol] | several | - | ALDOC | -
arm_HMR_4377: (arm) | fructose-1,6-bisphosphate + H2O -> pmet_HMR_4377 | cytosol | - | FBP2 or FBP1 | -
HMR_4377No1: (No1) | pmet_HMR_4377 [cytosol] + 1.182e-05 prot_O00757 [extracellular] -> fructose-6-phosphate [cytosol] + Pi [cytosol] | several | - | FBP2 | -
arm_HMR_4379: (arm) | ATP + fructose-6-phosphate -> pmet_HMR_4379 | cytosol | - | PFKP or PFKL or PFKM | -
HMR_4379No1: (No1) | pmet_HMR_4379 [cytosol] + 7.7809e-07 prot_Q01813 [extracellular] -> ADP [cytosol] + fructose-1,6-bisphosphate [cytosol] + H+ [cytosol] | several | - | PFKP | -
arm_HMR_4375_REV: (reversible) (arm) | fructose-1,6-bisphosphate -> pmet_HMR_4375_REV | cytosol | - | ALDOC or ALDOB or ALDOA or LOC112694756 | -
HMR_4375_REVNo1: (reversible) (No1) | 4.6529e-06 prot_P09972 [extracellular] + pmet_HMR_4375_REV [cytosol] -> DHAP [cytosol] + GAP [cytosol] | several | - | ALDOC | -
HMR_4391No1: (No1) | DHAP [cytosol] + 2.9064e-08 prot_P60174 [extracellular] -> GAP [cytosol] | several | - | TPI1 | -
arm_HMR_4373_REV: (reversible) (arm) | GAP + NAD+ + Pi -> pmet_HMR_4373_REV | cytosol | - | GAPDHS or GAPDH | -
HMR_4373_REVNo1: (reversible) (No1) | 1.3959e-06 prot_O14556 [extracellular] + pmet_HMR_4373_REV [cytosol] -> 1,3-bisphospho-D-glycerate [cytosol] + H+ [cytosol] + NADH [cytosol] | several | - | GAPDHS | -
arm_HMR_4368: (arm) | 1,3-bisphospho-D-glycerate + ADP -> pmet_HMR_4368 | cytosol | - | CRISP3 or PGK1 or MIA3 or PGK2 | -
HMR_4368No1: (No1) | pmet_HMR_4368 [cytosol] + 1.055e-07 prot_P54108 [extracellular] -> 3-phospho-D-glycerate [cytosol] + ATP [cytosol] | several | - | CRISP3 | -
arm_HMR_4365_REV: (reversible) (arm) | 3-phospho-D-glycerate -> pmet_HMR_4365_REV | cytosol | - | PGAM2 or PGAM1 or BPGM or PGAM4 | -
HMR_4365_REVNo1: (reversible) (No1) | 5.2411e-07 prot_P15259 [extracellular] + pmet_HMR_4365_REV [cytosol] -> 2-phospho-D-glycerate [cytosol] | several | - | PGAM2 | -
arm_HMR_4363: (arm) | 2-phospho-D-glycerate -> pmet_HMR_4363 | cytosol | - | ENO1 or ENO3 or ENO2 | -
HMR_4363No1: (No1) | pmet_HMR_4363 [cytosol] + 3.4008e-06 prot_P06733 [extracellular] -> H2O [cytosol] + PEP [cytosol] | several | - | ENO1 | -
arm_HMR_4358: (arm) | ADP + H+ + PEP -> pmet_HMR_4358 | cytosol | - | PKM or TMEM54 or PKLR or HCN3 or ENSG00000262785 or ENSG00000263324 | -
HMR_4358No1: (No1) | pmet_HMR_4358 [cytosol] + 5.8357e-06 prot_P14618 [extracellular] -> ATP [cytosol] + pyruvate [cytosol] | several | - | PKM | -
HMR_4358No2: (No2) | pmet_HMR_4358 [cytosol] + 5.8357e-06 prot_Q969K7 [extracellular] -> ATP [cytosol] + pyruvate [cytosol] | several | - | TMEM54 | -
HMR_4358No3: (No3) | pmet_HMR_4358 [cytosol] + 5.8357e-06 prot_P30613 [extracellular] -> ATP [cytosol] + pyruvate [cytosol] | several | - | PKLR | -
HMR_4358No4: (No4) | pmet_HMR_4358 [cytosol] + 5.8357e-06 prot_Q9P1Z3 [extracellular] -> ATP [cytosol] + pyruvate [cytosol] | several | - | HCN3 | -
arm_HMR_4363_REV: (reversible) (arm) | H2O + PEP -> pmet_HMR_4363_REV | cytosol | - | ENO1 or ENO3 or ENO2 | -
HMR_4363_REVNo1: (reversible) (No1) | 3.4008e-06 prot_P06733 [extracellular] + pmet_HMR_4363_REV [cytosol] -> 2-phospho-D-glycerate [cytosol] | several | - | ENO1 | -
arm_HMR_4365: (arm) | 2-phospho-D-glycerate -> pmet_HMR_4365 | cytosol | - | PGAM2 or PGAM1 or BPGM or PGAM4 | -
HMR_4365No1: (No1) | pmet_HMR_4365 [cytosol] + 0.075075 prot_P15259 [extracellular] -> 3-phospho-D-glycerate [cytosol] | several | - | PGAM2 | -
arm_HMR_4368_REV: (reversible) (arm) | 3-phospho-D-glycerate + ATP -> pmet_HMR_4368_REV | cytosol | - | CRISP3 or PGK1 or MIA3 or PGK2 | -
HMR_4368_REVNo1: (reversible) (No1) | 3.3347e-07 prot_P54108 [extracellular] + pmet_HMR_4368_REV [cytosol] -> 1,3-bisphospho-D-glycerate [cytosol] + ADP [cytosol] | several | - | CRISP3 | -
arm_HMR_4370: (arm) | 1,3-bisphospho-D-glycerate + H2O -> pmet_HMR_4370 | cytosol | - | ACYP1 or ACYP2 | -
HMR_4370No1: (No1) | pmet_HMR_4370 [cytosol] + 1.9562e-07 prot_P07311 [extracellular] -> 3-phospho-D-glycerate [cytosol] + H+ [cytosol] + Pi [cytosol] | several | - | ACYP1 | -
HMR_4370No2: (No2) | pmet_HMR_4370 [cytosol] + 1.9562e-07 prot_P14621 [extracellular] -> 3-phospho-D-glycerate [cytosol] + H+ [cytosol] + Pi [cytosol] | several | - | ACYP2 | -
arm_HMR_4371: (arm) | 1,3-bisphospho-D-glycerate -> pmet_HMR_4371 | cytosol | - | PGAM2 or PGAM1 or BPGM or PGAM4 | -
HMR_4371No1: (No1) | 0.075075 prot_P15259 [extracellular] + pmet_HMR_4371 [cytosol] -> 2,3-bisphospho-D-glycerate [cytosol] + H+ [cytosol] | several | - | PGAM2 | -
HMR_4372No1: (No1) | 2,3-bisphospho-D-glycerate [cytosol] + H2O [cytosol] + 0.075075 prot_P07738 [extracellular] -> 3-phospho-D-glycerate [cytosol] + Pi [cytosol] | several | - | BPGM | -
HMR_4371No2: (No2) | 0.075075 prot_P18669 [extracellular] + pmet_HMR_4371 [cytosol] -> 2,3-bisphospho-D-glycerate [cytosol] + H+ [cytosol] | several | - | PGAM1 | -
HMR_4371No3: (No3) | 0.075075 prot_P07738 [extracellular] + pmet_HMR_4371 [cytosol] -> 2,3-bisphospho-D-glycerate [cytosol] + H+ [cytosol] | several | - | BPGM | -
HMR_4371No4: (No4) | 0.075075 prot_Q8N0Y7 [extracellular] + pmet_HMR_4371 [cytosol] -> 2,3-bisphospho-D-glycerate [cytosol] + H+ [cytosol] | several | - | PGAM4 | -
arm_HMR_4373: (arm) | 1,3-bisphospho-D-glycerate + H+ + NADH -> pmet_HMR_4373 | cytosol | - | GAPDHS or GAPDH | -
HMR_4373No1: (No1) | pmet_HMR_4373 [cytosol] + 3.7742e-06 prot_O14556 [extracellular] -> GAP [cytosol] + NAD+ [cytosol] + Pi [cytosol] | several | - | GAPDHS | -
HMR_4391_REVNo1: (reversible) (No1) | GAP [cytosol] + 2.9064e-08 prot_P60174 [extracellular] -> DHAP [cytosol] | several | - | TPI1 | -
HMR_4373No2: (No2) | pmet_HMR_4373 [cytosol] + 3.7742e-06 prot_P04406 [extracellular] -> GAP [cytosol] + NAD+ [cytosol] + Pi [cytosol] | several | - | GAPDH | -
HMR_4368_REVNo2: (reversible) (No2) | 3.3347e-07 prot_P00558 [extracellular] + pmet_HMR_4368_REV [cytosol] -> 1,3-bisphospho-D-glycerate [cytosol] + ADP [cytosol] | several | - | PGK1 | -
HMR_4368_REVNo3: (reversible) (No3) | 3.3347e-07 prot_Q5JRA6 [extracellular] + pmet_HMR_4368_REV [cytosol] -> 1,3-bisphospho-D-glycerate [cytosol] + ADP [cytosol] | several | - | MIA3 | -
HMR_4368_REVNo4: (reversible) (No4) | 3.3347e-07 prot_P07205 [extracellular] + pmet_HMR_4368_REV [cytosol] -> 1,3-bisphospho-D-glycerate [cytosol] + ADP [cytosol] | several | - | PGK2 | -
HMR_4365No2: (No2) | pmet_HMR_4365 [cytosol] + 0.075075 prot_P18669 [extracellular] -> 3-phospho-D-glycerate [cytosol] | several | - | PGAM1 | -
HMR_4365No3: (No3) | pmet_HMR_4365 [cytosol] + 0.075075 prot_P07738 [extracellular] -> 3-phospho-D-glycerate [cytosol] | several | - | BPGM | -
HMR_4365No4: (No4) | pmet_HMR_4365 [cytosol] + 0.075075 prot_Q8N0Y7 [extracellular] -> 3-phospho-D-glycerate [cytosol] | several | - | PGAM4 | -
HMR_4363_REVNo2: (reversible) (No2) | 3.4008e-06 prot_P13929 [extracellular] + pmet_HMR_4363_REV [cytosol] -> 2-phospho-D-glycerate [cytosol] | several | - | ENO3 | -
HMR_4363_REVNo3: (reversible) (No3) | 3.4008e-06 prot_P09104 [extracellular] + pmet_HMR_4363_REV [cytosol] -> 2-phospho-D-glycerate [cytosol] | several | - | ENO2 | -
HMR_4363No2: (No2) | pmet_HMR_4363 [cytosol] + 3.4008e-06 prot_P13929 [extracellular] -> H2O [cytosol] + PEP [cytosol] | several | - | ENO3 | -
HMR_4363No3: (No3) | pmet_HMR_4363 [cytosol] + 3.4008e-06 prot_P09104 [extracellular] -> H2O [cytosol] + PEP [cytosol] | several | - | ENO2 | -
HMR_4365_REVNo2: (reversible) (No2) | 5.2411e-07 prot_P18669 [extracellular] + pmet_HMR_4365_REV [cytosol] -> 2-phospho-D-glycerate [cytosol] | several | - | PGAM1 | -
HMR_4365_REVNo3: (reversible) (No3) | 5.2411e-07 prot_P07738 [extracellular] + pmet_HMR_4365_REV [cytosol] -> 2-phospho-D-glycerate [cytosol] | several | - | BPGM | -
HMR_4365_REVNo4: (reversible) (No4) | 5.2411e-07 prot_Q8N0Y7 [extracellular] + pmet_HMR_4365_REV [cytosol] -> 2-phospho-D-glycerate [cytosol] | several | - | PGAM4 | -
HMR_4368No2: (No2) | pmet_HMR_4368 [cytosol] + 1.055e-07 prot_P00558 [extracellular] -> 3-phospho-D-glycerate [cytosol] + ATP [cytosol] | several | - | PGK1 | -
HMR_4368No3: (No3) | pmet_HMR_4368 [cytosol] + 1.055e-07 prot_Q5JRA6 [extracellular] -> 3-phospho-D-glycerate [cytosol] + ATP [cytosol] | several | - | MIA3 | -
HMR_4368No4: (No4) | pmet_HMR_4368 [cytosol] + 1.055e-07 prot_P07205 [extracellular] -> 3-phospho-D-glycerate [cytosol] + ATP [cytosol] | several | - | PGK2 | -
HMR_4373_REVNo2: (reversible) (No2) | 1.3959e-06 prot_P04406 [extracellular] + pmet_HMR_4373_REV [cytosol] -> 1,3-bisphospho-D-glycerate [cytosol] + H+ [cytosol] + NADH [cytosol] | several | - | GAPDH | -
HMR_4375_REVNo2: (reversible) (No2) | 4.6529e-06 prot_P05062 [extracellular] + pmet_HMR_4375_REV [cytosol] -> DHAP [cytosol] + GAP [cytosol] | several | - | ALDOB | -
HMR_4375_REVNo3: (reversible) (No3) | 4.6529e-06 prot_P04075 [extracellular] + pmet_HMR_4375_REV [cytosol] -> DHAP [cytosol] + GAP [cytosol] | several | - | ALDOA | -
HMR_4379No2: (No2) | pmet_HMR_4379 [cytosol] + 7.7809e-07 prot_P17858 [extracellular] -> ADP [cytosol] + fructose-1,6-bisphosphate [cytosol] + H+ [cytosol] | several | - | PFKL | -
HMR_4379No3: (No3) | pmet_HMR_4379 [cytosol] + 7.7809e-07 prot_P08237 [extracellular] -> ADP [cytosol] + fructose-1,6-bisphosphate [cytosol] + H+ [cytosol] | several | - | PFKM | -
arm_HMR_4301: (arm) | fructose-6-phosphate + UTP -> pmet_HMR_4301 | cytosol | - | PFKP or PFKL or PFKM or CFAP410 | -
HMR_4301No1: (No1) | 7.7809e-07 prot_Q01813 [extracellular] + pmet_HMR_4301 [cytosol] -> fructose-1,6-bisphosphate [cytosol] + H+ [cytosol] + UDP [cytosol] | several | - | PFKP | -
HMR_4301No2: (No2) | 7.7809e-07 prot_P17858 [extracellular] + pmet_HMR_4301 [cytosol] -> fructose-1,6-bisphosphate [cytosol] + H+ [cytosol] + UDP [cytosol] | several | - | PFKL | -
HMR_4301No3: (No3) | 7.7809e-07 prot_P08237 [extracellular] + pmet_HMR_4301 [cytosol] -> fructose-1,6-bisphosphate [cytosol] + H+ [cytosol] + UDP [cytosol] | several | - | PFKM | -
HMR_4301No4: (No4) | pmet_HMR_4301 [cytosol] + 7.7809e-07 prot_O43822 [extracellular] -> fructose-1,6-bisphosphate [cytosol] + H+ [cytosol] + UDP [cytosol] | several | - | CFAP410 | -
HMR_4381No1: (No1) | fructose-6-phosphate [cytosol] + 8.3417e-08 prot_P06744 [extracellular] -> glucose-6-phosphate [cytosol] | several | - | GPI | -
HMR_4381_REVNo1: (reversible) (No1) | glucose-6-phosphate [cytosol] + 8.3417e-08 prot_P06744 [extracellular] -> fructose-6-phosphate [cytosol] | several | - | GPI | -
HMR_7749_REVNo1: (reversible) (No1) | fructose-6-phosphate [cytosol] + 8.3417e-08 prot_P06744 [extracellular] -> beta-D-glucose-6-phosphate [cytosol] | several | - | GPI | -
HMR_7748No1: (No1) | beta-D-glucose-6-phosphate [cytosol] + 8.3417e-08 prot_P06744 [extracellular] -> glucose-6-phosphate [cytosol] | several | - | GPI | -
arm_HMR_4396_REV: (reversible) (arm) | glucose-6-phosphate -> pmet_HMR_4396_REV | cytosol | - | PGM1 or PGM5 or PGM2 | -
HMR_4396_REVNo1: (reversible) (No1) | 1.6751e-07 prot_P36871 [extracellular] + pmet_HMR_4396_REV [cytosol] -> glucose-1-phosphate [cytosol] | several | - | PGM1 | -
arm_HMR_4396: (arm) | glucose-1-phosphate -> pmet_HMR_4396 | cytosol | - | PGM1 or PGM5 or PGM2 | -
HMR_4396No1: (No1) | pmet_HMR_4396 [cytosol] + 1.6751e-07 prot_P36871 [extracellular] -> glucose-6-phosphate [cytosol] | several | - | PGM1 | -
HMR_7748_REVNo1: (reversible) (No1) | glucose-6-phosphate [cytosol] + 8.3417e-08 prot_P06744 [extracellular] -> beta-D-glucose-6-phosphate [cytosol] | several | - | GPI | -
HMR_7749No1: (No1) | beta-D-glucose-6-phosphate [cytosol] + 8.3417e-08 prot_P06744 [extracellular] -> fructose-6-phosphate [cytosol] | several | - | GPI | -
HMR_4396No2: (No2) | pmet_HMR_4396 [cytosol] + 1.6751e-07 prot_Q15124 [extracellular] -> glucose-6-phosphate [cytosol] | several | - | PGM5 | -
HMR_4396No3: (No3) | pmet_HMR_4396 [cytosol] + 1.6751e-07 prot_Q96G03 [extracellular] -> glucose-6-phosphate [cytosol] | several | - | PGM2 | -
HMR_4396_REVNo2: (reversible) (No2) | 1.6751e-07 prot_Q15124 [extracellular] + pmet_HMR_4396_REV [cytosol] -> glucose-1-phosphate [cytosol] | several | - | PGM5 | -
HMR_4396_REVNo3: (reversible) (No3) | 1.6751e-07 prot_Q96G03 [extracellular] + pmet_HMR_4396_REV [cytosol] -> glucose-1-phosphate [cytosol] | several | - | PGM2 | -
HMR_4377No2: (No2) | pmet_HMR_4377 [cytosol] + 1.182e-05 prot_P09467 [extracellular] -> fructose-6-phosphate [cytosol] + Pi [cytosol] | several | - | FBP1 | -
HMR_4375No2: (No2) | 4.6529e-06 prot_P05062 [extracellular] + pmet_HMR_4375 [cytosol] -> fructose-1,6-bisphosphate [cytosol] | several | - | ALDOB | -
HMR_4375No3: (No3) | 4.6529e-06 prot_P04075 [extracellular] + pmet_HMR_4375 [cytosol] -> fructose-1,6-bisphosphate [cytosol] | several | - | ALDOA | -
arm_HMR_4281: (arm) | H+ + NADH + pyruvate -> pmet_HMR_4281 | peroxisome | - | LDHB or LDHA or UEVLD or LDHC or LDHAL6A or LDHAL6B | -
HMR_4281No1: (No1) | pmet_HMR_4281 [peroxisome] + 1.0046e-06 prot_P07195 [extracellular] -> L-lactate [peroxisome] + NAD+ [peroxisome] | several | - | LDHB | -
arm_HMR_4281_REV: (reversible) (arm) | L-lactate + NAD+ -> pmet_HMR_4281_REV | peroxisome | - | LDHB or LDHA or UEVLD or LDHC or LDHAL6A or LDHAL6B | -
HMR_4281_REVNo1: (reversible) (No1) | 4.6296e-06 prot_P07195 [extracellular] + pmet_HMR_4281_REV [peroxisome] -> H+ [peroxisome] + NADH [peroxisome] + pyruvate [peroxisome] | several | - | LDHB | -
HMR_4281_REVNo2: (reversible) (No2) | 4.6296e-06 prot_P00338 [extracellular] + pmet_HMR_4281_REV [peroxisome] -> H+ [peroxisome] + NADH [peroxisome] + pyruvate [peroxisome] | several | - | LDHA | -
HMR_4281_REVNo3: (reversible) (No3) | 4.6296e-06 prot_Q8IX04 [extracellular] + pmet_HMR_4281_REV [peroxisome] -> H+ [peroxisome] + NADH [peroxisome] + pyruvate [peroxisome] | several | - | UEVLD | -
HMR_4281_REVNo4: (reversible) (No4) | 4.6296e-06 prot_P07864 [extracellular] + pmet_HMR_4281_REV [peroxisome] -> H+ [peroxisome] + NADH [peroxisome] + pyruvate [peroxisome] | several | - | LDHC | -
HMR_4281_REVNo5: (reversible) (No5) | 4.6296e-06 prot_Q6ZMR3 [extracellular] + pmet_HMR_4281_REV [peroxisome] -> H+ [peroxisome] + NADH [peroxisome] + pyruvate [peroxisome] | several | - | LDHAL6A | -
HMR_4281_REVNo6: (reversible) (No6) | 4.6296e-06 prot_Q9BYZ2 [extracellular] + pmet_HMR_4281_REV [peroxisome] -> H+ [peroxisome] + NADH [peroxisome] + pyruvate [peroxisome] | several | - | LDHAL6B | -
HMR_4281No2: (No2) | pmet_HMR_4281 [peroxisome] + 1.0046e-06 prot_P00338 [extracellular] -> L-lactate [peroxisome] + NAD+ [peroxisome] | several | - | LDHA | -
HMR_4281No3: (No3) | pmet_HMR_4281 [peroxisome] + 1.0046e-06 prot_Q8IX04 [extracellular] -> L-lactate [peroxisome] + NAD+ [peroxisome] | several | - | UEVLD | -
HMR_4281No4: (No4) | pmet_HMR_4281 [peroxisome] + 1.0046e-06 prot_P07864 [extracellular] -> L-lactate [peroxisome] + NAD+ [peroxisome] | several | - | LDHC | -
HMR_4281No5: (No5) | pmet_HMR_4281 [peroxisome] + 1.0046e-06 prot_Q6ZMR3 [extracellular] -> L-lactate [peroxisome] + NAD+ [peroxisome] | several | - | LDHAL6A | -
HMR_4281No6: (No6) | pmet_HMR_4281 [peroxisome] + 1.0046e-06 prot_Q9BYZ2 [extracellular] -> L-lactate [peroxisome] + NAD+ [peroxisome] | several | - | LDHAL6B | -
arm_HMR_4394: (arm) | ATP + glucose -> pmet_HMR_4394 | cytosol | - | GCK or HKDC1 or HK1 or ADPGK or HK2 or HK3 | -
HMR_4394No1: (No1) | pmet_HMR_4394 [cytosol] + 4.0611e-06 prot_P35557 [extracellular] -> ADP [cytosol] + glucose-6-phosphate [cytosol] + H+ [cytosol] | several | - | GCK | -
HMR_4394No2: (No2) | pmet_HMR_4394 [cytosol] + 4.4587e-06 prot_Q2TB90 [extracellular] -> ADP [cytosol] + glucose-6-phosphate [cytosol] + H+ [cytosol] | several | - | HKDC1 | -
HMR_4394No3: (No3) | pmet_HMR_4394 [cytosol] + 4.4587e-06 prot_P19367 [extracellular] -> ADP [cytosol] + glucose-6-phosphate [cytosol] + H+ [cytosol] | several | - | HK1 | -
HMR_4394No4: (No4) | pmet_HMR_4394 [cytosol] + 2.3946e-06 prot_Q9BRR6 [extracellular] -> ADP [cytosol] + glucose-6-phosphate [cytosol] + H+ [cytosol] | several | - | ADPGK | -
HMR_4394No5: (No5) | pmet_HMR_4394 [cytosol] + 4.4587e-06 prot_P52789 [extracellular] -> ADP [cytosol] + glucose-6-phosphate [cytosol] + H+ [cytosol] | several | - | HK2 | -
HMR_4394No6: (No6) | pmet_HMR_4394 [cytosol] + 4.4587e-06 prot_P52790 [extracellular] -> ADP [cytosol] + glucose-6-phosphate [cytosol] + H+ [cytosol] | several | - | HK3 | -
HMR_7745No1: (No1) | beta-D-glucose [cytosol] + 2.3148e-08 prot_Q96C23 [extracellular] -> glucose [cytosol] | several | - | GALM | -
HMR_7745_REVNo1: (reversible) (No1) | glucose [cytosol] + 2.3148e-08 prot_Q96C23 [extracellular] -> beta-D-glucose [cytosol] | several | - | GALM | -
arm_HMR_7746: (arm) | ATP + beta-D-glucose -> pmet_HMR_7746 | cytosol | - | GCK or HKDC1 or HK1 or HK2 or HK3 | -
HMR_7746No1: (No1) | 1.6734e-06 prot_P35557 [extracellular] + pmet_HMR_7746 [cytosol] -> ADP [cytosol] + beta-D-glucose-6-phosphate [cytosol] + H+ [cytosol] | several | - | GCK | -
HMR_7746No2: (No2) | 4.4587e-06 prot_Q2TB90 [extracellular] + pmet_HMR_7746 [cytosol] -> ADP [cytosol] + beta-D-glucose-6-phosphate [cytosol] + H+ [cytosol] | several | - | HKDC1 | -
HMR_7746No3: (No3) | 4.4587e-06 prot_P19367 [extracellular] + pmet_HMR_7746 [cytosol] -> ADP [cytosol] + beta-D-glucose-6-phosphate [cytosol] + H+ [cytosol] | several | - | HK1 | -
HMR_7746No4: (No4) | 4.4587e-06 prot_P52789 [extracellular] + pmet_HMR_7746 [cytosol] -> ADP [cytosol] + beta-D-glucose-6-phosphate [cytosol] + H+ [cytosol] | several | - | HK2 | -
HMR_7746No5: (No5) | 4.4587e-06 prot_P52790 [extracellular] + pmet_HMR_7746 [cytosol] -> ADP [cytosol] + beta-D-glucose-6-phosphate [cytosol] + H+ [cytosol] | several | - | HK3 | -
HMR_7747No1: (No1) | ADP [cytosol] + beta-D-glucose [cytosol] + 2.3946e-06 prot_Q9BRR6 [extracellular] -> AMP [cytosol] + beta-D-glucose-6-phosphate [cytosol] + H+ [cytosol] | several | - | ADPGK | -